One subsystem of E_siraeum (behzadk/ParaGEM), a genome-scale metabolic model of an organism or community that the file does not name: 7 reactions and 7 genes.
The model file names no subsystems; reactions are grouped by the subsystem or pathway that their identifiers have in BiGG, VMH, KEGG or MetaCyc, so a group may be only a fragment of its pathway.

- L-Alanine ⇌ D-Alanine in the cytosol. Alanine racemase (EC 5.1.1.1), encoded by EDS00697_1.
- 2-Oxoglutarate + L-Alanine ⇌ L-Glutamate + Pyruvate in the cytosol. L-alanine transaminase (EC 2.6.1.2), encoded by EDS00283_1.
- 2-Oxoglutarate + L-Aspartate ⇌ L-Glutamate + Oxaloacetate in the cytosol. Aspartate transaminase (EC 2.6.1.1), encoded by EDS00827_1.
- 4-Phospho-L-aspartate + H+ + Nicotinamide adenine dinucleotide phosphate - reduced → L-Aspartate 4-semialdehyde + Nicotinamide adenine dinucleotide phosphate + Phosphate in the cytosol. Aspartate semialdehyde dehydrogenase  irreversible (EC 1.2.1.11), encoded by EDS00403_1.
- L-Asparagine + H2O → L-Aspartate + Ammonium in the cytosol. L-asparaginase (EC 3.5.1.38), encoded by EDS01826_1.
- L-Aspartate + ATP + L-Glutamine + H2O → AMP + L-Asparagine + L-Glutamate + H+ + Diphosphate in the cytosol. Asparagine synthase (glutamine-hydrolysing) (EC 6.3.5.4), encoded by EDS01592_1.
- L-Aspartate + H2O + O2 → Hydrogen peroxide + Ammonium + Oxaloacetate in the cytosol. L-aspartate oxidase (EC 1.4.3.2), encoded by EDS02047_1.

Subsystem: Alanine and Aspartate Metabolism